Cardiolipin Biosynthesis CL(20:4(5Z,8Z,11Z,14Z)/20:2(11Z,14Z)/22:5(7Z,10Z,13Z,16Z,19Z)/18:2(9Z,12Z)) (SMP0330123)

Organism: Mus musculus
Category: Metabolite Pathway / Metabolic

Description:
Cardiolipin (CL) is an important component of the inner mitochondrial membrane where it constitutes about 20% of the total lipid composition. It is essential for the optimal function of numerous enzymes that are involved in mitochondrial energy metabolism (Wikipedia). Cardiolipin biosynthesis occurs mainly in the mitochondria, but there also exists an alternative synthesis route for CDP-diacylglycerol that takes place in the endoplasmic reticulum. This second route may supplement this pathway. All membrane-localized enzymes are coloured dark green in the image. First, dihydroxyacetone phosphate (or glycerone phosphate) from glycolysis is used by the cytosolic enzyme glycerol-3-phosphate dehydrogenase [NAD(+)] to synthesize sn-glycerol 3-phosphate. Second, the mitochondrial outer membrane enzyme glycerol-3-phosphate acyltransferase esterifies an acyl-group to the sn-1 position of sn-glycerol 3-phosphate to form 1-acyl-sn-glycerol 3-phosphate (lysophosphatidic acid or LPA). Third, the enzyme 1-acyl-sn-glycerol-3-phosphate acyltransferase converts LPA into phosphatidic acid (PA or 1,2-diacyl-sn-glycerol 3-phosphate) by esterifying an acyl-group to the sn-2 position of the glycerol backbone. PA is then transferred to the inner mitochondrial membrane to continue cardiolipin synthesis. Fourth, magnesium-dependent phosphatidate cytidylyltransferase catalyzes the conversion of PA into CDP-diacylglycerol. Fifth, CDP-diacylglycerol--glycerol-3-phosphate 3-phosphatidyltransferase synthesizes phosphatidylglycerophosphate (PGP). Sixth, phosphatidylglycerophosphatase and protein-tyrosine phosphatase dephosphorylates PGP to form phosphatidylglycerol (PG). Last, cardiolipin synthase catalyzes the synthesis of cardiolipin by transferring a phosphatidyl group from a second CDP-diacylglycerol to PG. It requires a divalent metal cation cofactor.

References:
PMID 3027100, PMID 3755721, PMID 3015943, PMID 1721057, PMID 16682971, PMID 16141072